Organism: Saccharomyces cerevisiae S288C
Source: YMDB

## Proteins
Probable 1-acyl-sn-glycerol-3-phosphate acyltransferase (SLC1, YDL052C, P33333); Glycerol-3-phosphate O-acyltransferase 1 (GPT1, YBL011W, P32784); Glycerol-3-phosphate O-acyltransferase 2 (GPT2, YKR067W, P36148); Lysophospholipid acyltransferase (ALE1, YOR175C, Q08548); CDP-diacylglycerol--glycerol-3-phosphate 3-phosphatidyltransferase (PGS1, YCL004W, P25578); Phosphatidate cytidylyltransferase (CDS1, YBR029C, P38221); Cardiolipin synthase (CRD1, YDL142C, Q07560); Lipase 5 (TGL5, YOR081C, Q12043); Lipase 4 (TGL4, YKR089C, P36165); Phosphatidylglycerophosphatase GEP4, mitochondrial (GEP4, YHR100C, P38812); Taz1p (N1NWI7); Cld1p (N1P9W4); Mitochondrial distribution and morphology protein 35 (MDM35, YKL053C-A, O60200); Mitochondrial distribution and morphology protein 10 (MDM10, YAL010C, P18409); Maintenance of mitochondrial morphology protein 1 (MMM1, YLL006W, P41800); Mitochondrial distribution and morphology protein 34 (MDM34, YGL219C, P53083); Phosphatidate cytidylyltransferase, mitochondrial (TAM41, YGR046W, P53230); Protein UPS1, mitochondrial (UPS1, YLR193C, Q05776); Lysophosphatidic acid:oleoyl-CoA acyltransferase 1 (LOA1, YPR139C, Q06508); Mitochondrial distribution and morphology protein 12 (MDM12, YOL009C, Q92328)

## Metabolites
Coenzyme A; Glycerol 3-phosphate; Pyrophosphate; LPA(16:0/0:0); Cytidine triphosphate; Palmityl-CoA; Dihydroxyacetone phosphate; Cytidine monophosphate; NADPH; NADP; hexadec-2-enoyl-CoA; palmitoyl-CoA; hydron; water; phosphate; PA(16:0/16:1(9Z)); CL(10:0/12:0/22:1(11Z)/22:1(9Z)); 1-MLCL(0:0/16:0/16:0/16:0); 2-MLCL(16:0/16:0/16:0/0:0); CDP-DG(10:0/12:0); CDP-DG(16:0/16:0); PA(10:0/12:0); PGP(16:0/16:0); PG(16:0/16:0); Glycerone phosphate

## Reactions of these enzymes among the pathway's metabolites
1. CDP-DG(16:0/16:0) + Glycerol 3-phosphate => PGP(16:0/16:0) + hydron + Cytidine monophosphate; enzyme: CDP-diacylglycerol--glycerol-3-phosphate 3-phosphatidyltransferase (PGS1)
2. PGP(16:0/16:0) + water => phosphate + PG(16:0/16:0); enzyme: Phosphatidylglycerophosphatase GEP4, mitochondrial (GEP4)
3. PG(16:0/16:0) + CDP-DG(16:0/16:0) => Cytidine monophosphate + Hydrogen Ion + CL(10:0/12:0/22:1(11Z)/22:1(9Z)); enzyme: Cardiolipin synthase (CRD1)
4. CL(10:0/12:0/22:1(11Z)/22:1(9Z)) => 1-MLCL(0:0/16:0/16:0/16:0); enzyme: Cld1p (N1P9W4)
5. PA(10:0/12:0) + Hydrogen Ion + Cytidine triphosphate => Pyrophosphate + CDP-DG(10:0/12:0); enzyme: Phosphatidate cytidylyltransferase (CDS1), Phosphatidate cytidylyltransferase, mitochondrial (TAM41)
6. CDP-DG(10:0/12:0) + Glycerol 3-phosphate => PGP(16:0/16:0) + Hydrogen Ion + Cytidine monophosphate; enzyme: CDP-diacylglycerol--glycerol-3-phosphate 3-phosphatidyltransferase (PGS1)
7. 2-MLCL(16:0/16:0/16:0/0:0) => CL(10:0/12:0/22:1(11Z)/22:1(9Z)); enzyme: Taz1p (N1NWI7)

Pathway: Cardiolipin Biosynthesis CL(10:0/12:0/22:1(11Z)/22:1(9Z)) (PW003955)